Transport in Saccharomyces cerevisiae S288C (part 9 of 50)
Subsystem of modelSCE_COL (edkerk/pcSecYeastSpecies), a genome-scale metabolic model of Saccharomyces cerevisiae S288C. It holds 9744 reactions and 290 genes.
The model file names no subsystems; reactions are grouped by the subsystem or pathway that their identifiers have in BiGG, VMH, KEGG or MetaCyc, so a group may be only a fragment of its pathway.

reaction | equation | compartment | EC | gene rule | PMID
r_4628: UDP-N-acetyl-alpha-D-glucosamine transport | UDP-N-acetyl-alpha-D-glucosamine [cytoplasm] ⇌ UDP-N-acetyl-alpha-D-glucosamine [Golgi] | several | - | - | -
r_4339_rvs: UDP-N-acetylglucosamine transporter YEA4 | UDP-N-acetyl-alpha-D-glucosamine [Golgi] → UDP-N-acetyl-alpha-D-glucosamine [endoplasmic reticulum] | several | - | YEA4 | -
r_4339_fwd: UDP-N-acetylglucosamine transporter YEA4 | UDP-N-acetyl-alpha-D-glucosamine [endoplasmic reticulum] → UDP-N-acetyl-alpha-D-glucosamine [Golgi] | several | - | YEA4 | -
r_4634: SAM transporting into nucleus | NADPH [cytoplasm] → NADPH [nucleus] | several | - | - | -
r_4635: SAM transporting from nucleus | NADPH [nucleus] → NADPH [cytoplasm] | several | - | - | -
r_4640: GTP transporting into nucleus | GTP [cytoplasm] → GTP [nucleus] | several | - | - | -
r_4641: GTP transporting from nucleus | GTP [nucleus] → GTP [cytoplasm] | several | - | - | -
r_4642: GTP transporting into er | GTP [cytoplasm] → GTP [endoplasmic reticulum] | several | - | - | -
r_4643: GTP transporting from er | GTP [endoplasmic reticulum] → GTP [cytoplasm] | several | - | - | -
r_4644: GTP transporting into g | GTP [cytoplasm] → GTP [Golgi] | several | - | - | -
r_4645: GTP transporting from g | GTP [Golgi] → GTP [cytoplasm] | several | - | - | -
r_4646: diphosphate transporting into nucleus | diphosphate [cytoplasm] → diphosphate [nucleus] | several | - | - | -
r_4647: diphosphate transporting from nucleus | diphosphate [nucleus] → diphosphate [cytoplasm] | several | - | - | -
r_4648: phosphate transporting into nucleus | phosphate [cytoplasm] → phosphate [nucleus] | several | - | - | -
r_4649: phosphate transporting from nucleus | phosphate [nucleus] → phosphate [cytoplasm] | several | - | - | -
r_4655: GDP transporting into mitochondrion | GDP [cytoplasm] → GDP [mitochondrion] | several | - | - | -
r_4656: GDP transporting into er | GDP [cytoplasm] → GDP [endoplasmic reticulum] | several | - | - | -
r_4657: GDP transporting from er | GDP [endoplasmic reticulum] → GDP [cytoplasm] | several | - | - | -
r_4658: GDP transporting into g | GDP [cytoplasm] → GDP [Golgi] | several | - | - | -
r_4659: CMP transporting into mitochondrion | CMP [cytoplasm] → CMP [mitochondrion] | several | - | - | -
r_4661: ADP transporting into mitochondrion | ADP [cytoplasm] → ADP [mitochondrion] | several | - | - | -
r_4663: prenyl diphosphate transporting into mitochondrion | prenyl diphosphate [cytoplasm] → prenyl diphosphate [mitochondrion] | several | - | - | -
r_4687: GPD FLippase | dolichyl beta-D-glucosyl phosphate [cytoplasm] → dolichyl beta-D-glucosyl phosphate [endoplasmic reticulum] | several | - | - | -
r_4692: phospate transport | phosphate [endoplasmic reticulum] ⇌ phosphate [cytoplasm] | several | - | - | -
r_4695_1: fadH2 transport | FADH2 [cytoplasm] → FADH2 [endoplasmic reticulum] | several | - | FLC1 | -
r_4695_2: fadH2 transport | FADH2 [cytoplasm] → FADH2 [endoplasmic reticulum] | several | - | FLC2 | -
r_4696: fad transport | FAD [endoplasmic reticulum] → FAD [cytoplasm] | several | - | - | -
r_4700: transport_h2o2 from c to er | hydrogen peroxide [endoplasmic reticulum] ⇌ hydrogen peroxide [cytoplasm] | several | - | - | -
r_4703: GPI-anchor assembly | 6-(alpha-D-glucosaminyl)-1-phosphatidyl-1D-myo-inositol [cytoplasm] → 6-(alpha-D-glucosaminyl)-1-phosphatidyl-1D-myo-inositol [endoplasmic reticulum] | several | - | - | -
r_4711: DAG(16:0,26:0) transport | diglyceride (1-26:0, 2-16:0) [endoplasmic reticulum] → diglyceride (1-26:0, 2-16:0) [lipid particle] | several | - | - | -
r_0001_1_complex_formation | 2 YEL039C_folding [mitochondrion] + YDL174C_folding [mitochondrion] → r_0001_1_complex [cytoplasm] | several | - | - | -
r_0001_2_complex_formation | YDL174C_folding [mitochondrion] + 2 YJR048W_folding [mitochondrion] → r_0001_2_complex [cytoplasm] | several | - | - | -
r_0001_3_complex_formation | 2 YEL039C_folding [mitochondrion] + YEL071W_folding [cytoplasm] → r_0001_3_complex [cytoplasm] | several | - | - | -
r_0001_4_complex_formation | 2 YJR048W_folding [mitochondrion] + YEL071W_folding [cytoplasm] → r_0001_4_complex [cytoplasm] | several | - | - | -
r_0002_1_complex_formation | 2 YEL039C_folding [mitochondrion] + YDL178W_folding [mitochondrion] → r_0002_1_complex [cytoplasm] | several | - | - | -
r_0002_2_complex_formation | 2 YJR048W_folding [mitochondrion] + YDL178W_folding [mitochondrion] → r_0002_2_complex [cytoplasm] | several | - | - | -
r_0004_1_complex_formation | 2 YEL039C_folding [mitochondrion] + 4 YML054C_folding [mitochondrion] → r_0004_1_complex [cytoplasm] | several | - | - | -
r_0004_2_complex_formation | 2 YJR048W_folding [mitochondrion] + 4 YML054C_folding [mitochondrion] → r_0004_2_complex [cytoplasm] | several | - | - | -
r_0005_3_complex_formation | YLR342W_folding [mitochondrion] + YCR034W_folding [endoplasmic reticulum] → r_0005_3_complex [cytoplasm] | several | - | - | -
r_0012_fwd_complex_formation | 6 YHR037W_folding [mitochondrion] → r_0012_fwd_complex [cytoplasm] | several | - | - | -
r_0012_rvs_complex_formation | 6 YHR037W_folding [mitochondrion] → r_0012_rvs_complex [cytoplasm] | several | - | - | -
r_0016_1_complex_formation | 2 YMR108W_folding [mitochondrion] + 2 YCL009C_folding [mitochondrion] → r_0016_1_complex [cytoplasm] | several | - | - | -
r_0016_2_complex_formation | 2 YMR108W_folding [mitochondrion] → r_0016_2_complex [cytoplasm] | several | - | - | -
r_0017_complex_formation | YNL256W_folding [mitochondrion] → r_0017_complex [cytoplasm] | several | - | - | -
r_0018_1_fwd_complex_formation | YER152C_folding [nucleus] → r_0018_1_fwd_complex [cytoplasm] | several | - | - | -
r_0018_1_rvs_complex_formation | YER152C_folding [nucleus] → r_0018_1_rvs_complex [cytoplasm] | several | - | - | -
r_0020_1_complex_formation | YDR035W_folding [nucleus] → r_0020_1_complex [cytoplasm] | several | - | - | -
r_0020_2_complex_formation | 2 YBR249C_folding [nucleus] → r_0020_2_complex [cytoplasm] | several | - | - | -
r_0021_complex_formation | YML110C_folding [mitochondrion] + YDR204W_folding [mitochondrion] + YGL119W_folding [mitochondrion] + YGR255C_folding [mitochondrion] + YLR201C_folding [mitochondrion] + YOL096C_folding [mitochondrion] + YOR125C_folding [mitochondrion] → r_0021_complex [cytoplasm] | several | - | - | -
r_0022_complex_formation | YML110C_folding [mitochondrion] + YDR204W_folding [mitochondrion] + YGL119W_folding [mitochondrion] + YGR255C_folding [mitochondrion] + YLR201C_folding [mitochondrion] + YOL096C_folding [mitochondrion] + YOR125C_folding [mitochondrion] → r_0022_complex [cytoplasm] | several | - | - | -
r_0024_2_complex_formation | YOR108W_folding [mitochondrion] → r_0024_2_complex [cytoplasm] | several | - | - | -
r_0026_1_complex_formation | YHR208W_folding [mitochondrion] → r_0026_1_complex [cytoplasm] | several | - | - | -
r_0027_fwd_complex_formation | YDR234W_folding [mitochondrion] → r_0027_fwd_complex [cytoplasm] | several | - | - | -
r_0027_rvs_complex_formation | YDR234W_folding [mitochondrion] → r_0027_rvs_complex [cytoplasm] | several | - | - | -
r_0028_complex_formation | YPR001W_folding [mitochondrion] → r_0028_complex [cytoplasm] | several | - | - | -
r_0030_complex_formation | YHR208W_folding [mitochondrion] → r_0030_complex [cytoplasm] | several | - | - | -
r_0038_complex_formation | YDR487C_folding [mitochondrion] → r_0038_complex [cytoplasm] | several | - | - | -
r_0042_1_complex_formation | 2 YBR249C_folding [nucleus] → r_0042_1_complex [cytoplasm] | several | - | - | -
r_0042_2_complex_formation | YDR035W_folding [nucleus] → r_0042_2_complex [cytoplasm] | several | - | - | -
r_0043_1_complex_formation | YPL252C_folding [mitochondrion] → r_0043_1_complex [cytoplasm] | several | - | - | -
r_0043_2_complex_formation | YDR376W_folding [mitochondrion] → r_0043_2_complex [cytoplasm] | several | - | - | -
r_0044_complex_formation | 2 YDR539W_folding [cytoplasm] + YDR538W_folding [mitochondrion] → r_0044_complex [cytoplasm] | several | - | - | -
r_0057_complex_formation | YKR009C_folding [peroxisome] → r_0057_complex [cytoplasm] | several | - | - | -
r_0063_complex_formation | YBR176W_folding [mitochondrion] → r_0063_complex [cytoplasm] | several | - | - | -
r_0064_1_complex_formation | YDL080C_folding [nucleus] → r_0064_1_complex [cytoplasm] | several | - | - | -
r_0069_complex_formation | YCR053W_folding [nucleus] → r_0069_complex [cytoplasm] | several | - | - | -
r_0072_complex_formation | YDL080C_folding [nucleus] → r_0072_complex [cytoplasm] | several | - | - | -
r_0076_1_complex_formation | YER037W_folding [nucleus] → r_0076_1_complex [cytoplasm] | several | - | - | -
r_0078_1_complex_formation | YER037W_folding [nucleus] → r_0078_1_complex [cytoplasm] | several | - | - | -
r_0080_1_complex_formation | YGL125W_folding [mitochondrion] → r_0080_1_complex [cytoplasm] | several | - | - | -
r_0081_complex_formation | 2 YDR232W_folding [mitochondrion] → r_0081_complex [cytoplasm] | several | - | - | -
r_0084_complex_formation | YER183C_folding [mitochondrion] → r_0084_complex [cytoplasm] | several | - | - | -
r_0096_complex_formation | YLR355C_folding [mitochondrion] → r_0096_complex [cytoplasm] | several | - | - | -
r_0097_1_complex_formation | 2 YMR108W_folding [mitochondrion] + 2 YCL009C_folding [mitochondrion] → r_0097_1_complex [cytoplasm] | several | - | - | -
r_0097_2_complex_formation | 2 YMR108W_folding [mitochondrion] → r_0097_2_complex [cytoplasm] | several | - | - | -
r_0099_fwd_complex_formation | YKL192C_folding [mitochondrion] → r_0099_fwd_complex [cytoplasm] | several | - | - | -
r_0099_rvs_complex_formation | YKL192C_folding [mitochondrion] → r_0099_rvs_complex [cytoplasm] | several | - | - | -
r_0100_complex_formation | 2 YIL160C_folding [mitochondrion] → r_0100_complex [cytoplasm] | several | - | - | -
r_0101_complex_formation | 2 YIL160C_folding [mitochondrion] → r_0101_complex [cytoplasm] | several | - | - | -
r_0102_complex_formation | 2 YIL160C_folding [mitochondrion] → r_0102_complex [cytoplasm] | several | - | - | -
r_0105_complex_formation | 2 YIL160C_folding [mitochondrion] → r_0105_complex [cytoplasm] | several | - | - | -
r_0106_complex_formation | 2 YIL160C_folding [mitochondrion] → r_0106_complex [cytoplasm] | several | - | - | -
r_0107_complex_formation | 2 YIL160C_folding [mitochondrion] → r_0107_complex [cytoplasm] | several | - | - | -
r_0108_complex_formation | 2 YMR207C_folding [mitochondrion] → r_0108_complex [cytoplasm] | several | - | - | -
r_0115_complex_formation | 4 YER069W_folding [mitochondrion] → r_0115_complex [cytoplasm] | several | - | - | -
r_0116_3_complex_formation | YBR092C_folding [endoplasmic reticulum] → r_0116_3_complex [cytoplasm] | several | - | - | -
r_0118_complex_formation | YOL140W_folding [mitochondrion] → r_0118_complex [cytoplasm] | several | - | - | -
r_0119_complex_formation | YPL148C_folding [mitochondrion] → r_0119_complex [cytoplasm] | several | - | - | -
r_0120_complex_formation | YGL205W_folding [peroxisome] → r_0120_complex [cytoplasm] | several | - | - | -
r_0121_complex_formation | YGL205W_folding [peroxisome] → r_0121_complex [cytoplasm] | several | - | - | -
r_0122_complex_formation | YGL205W_folding [peroxisome] → r_0122_complex [cytoplasm] | several | - | - | -
r_0123_complex_formation | YGL205W_folding [peroxisome] → r_0123_complex [cytoplasm] | several | - | - | -
r_0124_complex_formation | YGL205W_folding [peroxisome] → r_0124_complex [cytoplasm] | several | - | - | -
r_0125_complex_formation | YGL205W_folding [peroxisome] → r_0125_complex [cytoplasm] | several | - | - | -
r_0142_complex_formation | YJR105W_folding [nucleus] → r_0142_complex [cytoplasm] | several | - | - | -
r_0145_complex_formation | YOL052C_folding [nucleus] → r_0145_complex [cytoplasm] | several | - | - | -
r_0149_complex_formation | YER170W_folding [mitochondrion] → r_0149_complex [cytoplasm] | several | - | - | -
r_0150_fwd_complex_formation | YER170W_folding [mitochondrion] → r_0150_fwd_complex [cytoplasm] | several | - | - | -
r_0150_rvs_complex_formation | YER170W_folding [mitochondrion] → r_0150_rvs_complex [cytoplasm] | several | - | - | -
r_0155_complex_formation | YGR247W_folding [Golgi] → r_0155_complex [cytoplasm] | several | - | - | -
r_0156_complex_formation | 2 YFL030W_folding [mitochondrion] → r_0156_complex [cytoplasm] | several | - | - | -
r_0158_2_complex_formation | YOR377W_folding [endoplasmic reticulum] → r_0158_2_complex [cytoplasm] | several | - | - | -
r_0159_2_complex_formation | YOR377W_folding [endoplasmic reticulum] → r_0159_2_complex [cytoplasm] | several | - | - | -
r_0160_2_complex_formation | YOR377W_folding [endoplasmic reticulum] → r_0160_2_complex [cytoplasm] | several | - | - | -
r_0161_2_complex_formation | YOR377W_folding [endoplasmic reticulum] → r_0161_2_complex [cytoplasm] | several | - | - | -
r_0162_2_complex_formation | YOR377W_folding [endoplasmic reticulum] → r_0162_2_complex [cytoplasm] | several | - | - | -
r_0165_1_complex_formation | YGL256W_folding [mitochondrion] → r_0165_1_complex [cytoplasm] | several | - | - | -
r_0165_2_complex_formation | YMR083W_folding [mitochondrion] → r_0165_2_complex [cytoplasm] | several | - | - | -
r_0166_1_complex_formation | 4 YBR145W_folding [nucleus] → r_0166_1_complex [cytoplasm] | several | - | - | -
r_0167_1_complex_formation | YGL256W_folding [mitochondrion] → r_0167_1_complex [cytoplasm] | several | - | - | -
r_0167_2_complex_formation | YMR083W_folding [mitochondrion] → r_0167_2_complex [cytoplasm] | several | - | - | -
r_0169_1_complex_formation | 4 YBR145W_folding [nucleus] → r_0169_1_complex [cytoplasm] | several | - | - | -
r_0170_1_complex_formation | YGL256W_folding [mitochondrion] → r_0170_1_complex [cytoplasm] | several | - | - | -
r_0170_2_complex_formation | YMR083W_folding [mitochondrion] → r_0170_2_complex [cytoplasm] | several | - | - | -
r_0172_1_complex_formation | YMR110C_folding [mitochondrion] → r_0172_1_complex [cytoplasm] | several | - | - | -
r_0174_complex_formation | YOR374W_folding [mitochondrion] → r_0174_complex [cytoplasm] | several | - | - | -
r_0175_1_complex_formation | YER073W_folding [mitochondrion] → r_0175_1_complex [cytoplasm] | several | - | - | -
r_0175_2_complex_formation | YOR374W_folding [mitochondrion] → r_0175_2_complex [cytoplasm] | several | - | - | -
r_0176_complex_formation | YOR374W_folding [mitochondrion] → r_0176_complex [cytoplasm] | several | - | - | -
r_0178_1_complex_formation | YER073W_folding [mitochondrion] → r_0178_1_complex [cytoplasm] | several | - | - | -
r_0178_2_complex_formation | YOR374W_folding [mitochondrion] → r_0178_2_complex [cytoplasm] | several | - | - | -
r_0179_1_complex_formation | 4 YBR145W_folding [nucleus] → r_0179_1_complex [cytoplasm] | several | - | - | -
r_0180_1_complex_formation | YGL256W_folding [mitochondrion] → r_0180_1_complex [cytoplasm] | several | - | - | -
r_0180_2_complex_formation | YMR083W_folding [mitochondrion] → r_0180_2_complex [cytoplasm] | several | - | - | -
r_0182_1_complex_formation | 4 YBR145W_folding [nucleus] → r_0182_1_complex [cytoplasm] | several | - | - | -
r_0183_1_complex_formation | YGL256W_folding [mitochondrion] → r_0183_1_complex [cytoplasm] | several | - | - | -
r_0183_2_complex_formation | YMR083W_folding [mitochondrion] → r_0183_2_complex [cytoplasm] | several | - | - | -
r_0186_1_complex_formation | 4 YBR145W_folding [nucleus] → r_0186_1_complex [cytoplasm] | several | - | - | -
r_0187_1_complex_formation | YGL256W_folding [mitochondrion] → r_0187_1_complex [cytoplasm] | several | - | - | -
r_0187_2_complex_formation | YMR083W_folding [mitochondrion] → r_0187_2_complex [cytoplasm] | several | - | - | -
r_0192_6_complex_formation | YNL029C_folding [endoplasmic reticulum] → r_0192_6_complex [cytoplasm] | several | - | - | -
r_0198_2_complex_formation | YGR287C_folding [mitochondrion] → r_0198_2_complex [cytoplasm] | several | - | - | -
r_0199_2_complex_formation | YMR293C_folding [mitochondrion] → r_0199_2_complex [cytoplasm] | several | - | - | -
r_0201_complex_formation | YOR374W_folding [mitochondrion] → r_0201_complex [cytoplasm] | several | - | - | -
r_0202_complex_formation | YDR354W_folding [nucleus] → r_0202_complex [cytoplasm] | several | - | - | -
r_0206_complex_formation | YPL111W_folding [nucleus] → r_0206_complex [cytoplasm] | several | - | - | -
r_0210_complex_formation | YHR091C_folding [mitochondrion] → r_0210_complex [cytoplasm] | several | - | - | -
r_0213_complex_formation | YCR024C_folding [mitochondrion] → r_0213_complex [cytoplasm] | several | - | - | -
r_0217_complex_formation | YKL106W_folding [mitochondrion] → r_0217_complex [cytoplasm] | several | - | - | -
r_0221_complex_formation | YPL104W_folding [mitochondrion] → r_0221_complex [cytoplasm] | several | - | - | -
r_0222_complex_formation | YDR530C_folding [nucleus] → r_0222_complex [cytoplasm] | several | - | - | -
r_0223_complex_formation | YCL050C_folding [nucleus] → r_0223_complex [cytoplasm] | several | - | - | -
r_0224_complex_formation | YCL050C_folding [nucleus] → r_0224_complex [cytoplasm] | several | - | - | -
r_0229_fwd_complex_formation | YGR286C_folding [mitochondrion] → r_0229_fwd_complex [cytoplasm] | several | - | - | -
r_0229_rvs_complex_formation | YGR286C_folding [mitochondrion] → r_0229_rvs_complex [cytoplasm] | several | - | - | -
r_0231_complex_formation | YNL280C_folding [endoplasmic reticulum] → r_0231_complex [cytoplasm] | several | - | - | -
r_0233_complex_formation | YMR015C_folding [endoplasmic reticulum] → r_0233_complex [cytoplasm] | several | - | - | -
r_0244_complex_formation | YGL012W_folding [endoplasmic reticulum] → r_0244_complex [cytoplasm] | several | - | - | -
r_0252_1_complex_formation | YAR035W_folding [mitochondrion] → r_0252_1_complex [cytoplasm] | several | - | - | -
r_0253_complex_formation | YML042W_folding [mitochondrion] → r_0253_complex [cytoplasm] | several | - | - | -
r_0254_complex_formation | YML042W_folding [mitochondrion] → r_0254_complex [cytoplasm] | several | - | - | -
r_0256_complex_formation | 4 YDR256C_folding [mitochondrion] → r_0256_complex [cytoplasm] | several | - | - | -
r_0278_complex_formation | 2 YPR060C_folding [nucleus] → r_0278_complex [cytoplasm] | several | - | - | -
r_0281_2_complex_formation | YMR101C_folding [lipid particle] → r_0281_2_complex [cytoplasm] | several | - | - | -
r_0282_2_complex_formation | YMR101C_folding [lipid particle] → r_0282_2_complex [cytoplasm] | several | - | - | -
r_0283_2_complex_formation | YMR101C_folding [lipid particle] → r_0283_2_complex [cytoplasm] | several | - | - | -
r_0284_2_complex_formation | YMR101C_folding [lipid particle] → r_0284_2_complex [cytoplasm] | several | - | - | -
r_0285_2_complex_formation | YMR101C_folding [lipid particle] → r_0285_2_complex [cytoplasm] | several | - | - | -
r_0286_2_complex_formation | YMR101C_folding [lipid particle] → r_0286_2_complex [cytoplasm] | several | - | - | -
r_0287_2_complex_formation | YMR101C_folding [lipid particle] → r_0287_2_complex [cytoplasm] | several | - | - | -
r_0288_2_complex_formation | YMR101C_folding [lipid particle] → r_0288_2_complex [cytoplasm] | several | - | - | -
r_0289_2_complex_formation | YMR101C_folding [lipid particle] → r_0289_2_complex [cytoplasm] | several | - | - | -
r_0290_2_complex_formation | YMR101C_folding [lipid particle] → r_0290_2_complex [cytoplasm] | several | - | - | -
r_0291_2_complex_formation | YMR101C_folding [lipid particle] → r_0291_2_complex [cytoplasm] | several | - | - | -
r_0292_2_complex_formation | YMR101C_folding [lipid particle] → r_0292_2_complex [cytoplasm] | several | - | - | -
r_0293_2_complex_formation | YMR101C_folding [lipid particle] → r_0293_2_complex [cytoplasm] | several | - | - | -
r_0294_2_fwd_complex_formation | YMR101C_folding [lipid particle] → r_0294_2_fwd_complex [cytoplasm] | several | - | - | -
r_0294_2_rvs_complex_formation | YMR101C_folding [lipid particle] → r_0294_2_rvs_complex [cytoplasm] | several | - | - | -
r_0295_2_fwd_complex_formation | YMR101C_folding [lipid particle] → r_0295_2_fwd_complex [cytoplasm] | several | - | - | -
r_0295_2_rvs_complex_formation | YMR101C_folding [lipid particle] → r_0295_2_rvs_complex [cytoplasm] | several | - | - | -
r_0296_2_complex_formation | YMR101C_folding [lipid particle] → r_0296_2_complex [cytoplasm] | several | - | - | -
r_0297_2_complex_formation | YMR101C_folding [lipid particle] → r_0297_2_complex [cytoplasm] | several | - | - | -
r_0298_2_complex_formation | YMR101C_folding [lipid particle] → r_0298_2_complex [cytoplasm] | several | - | - | -
r_0299_2_complex_formation | YMR101C_folding [lipid particle] → r_0299_2_complex [cytoplasm] | several | - | - | -
r_0300_1_complex_formation | YNR001C_folding [mitochondrion] → r_0300_1_complex [cytoplasm] | several | - | - | -
r_0300_2_complex_formation | YPR001W_folding [mitochondrion] → r_0300_2_complex [cytoplasm] | several | - | - | -
r_0306_1_complex_formation | YBL039C_folding [vacuole] → r_0306_1_complex [cytoplasm] | several | - | - | -
r_0307_1_complex_formation | YBL039C_folding [vacuole] → r_0307_1_complex [cytoplasm] | several | - | - | -
r_0314_complex_formation | 4 YLR245C_folding [nucleus] → r_0314_complex [cytoplasm] | several | - | - | -
r_0318_complex_formation | 2 YPR062W_folding [nucleus] → r_0318_complex [cytoplasm] | several | - | - | -
r_0319_fwd_complex_formation | YML086C_folding [mitochondrion] → r_0319_fwd_complex [cytoplasm] | several | - | - | -
r_0319_rvs_complex_formation | YML086C_folding [mitochondrion] → r_0319_rvs_complex [cytoplasm] | several | - | - | -
r_0329_complex_formation | 4 YLR245C_folding [nucleus] → r_0329_complex [cytoplasm] | several | - | - | -
r_0330_fwd_complex_formation | 2 YDR454C_folding [nucleus] → r_0330_fwd_complex [cytoplasm] | several | - | - | -
r_0330_rvs_complex_formation | 2 YDR454C_folding [nucleus] → r_0330_rvs_complex [cytoplasm] | several | - | - | -
r_0334_complex_formation | YDR196C_folding [endoplasmic reticulum] → r_0334_complex [cytoplasm] | several | - | - | -
r_0347_complex_formation | YNL256W_folding [mitochondrion] → r_0347_complex [cytoplasm] | several | - | - | -
r_0349_fwd_complex_formation | YLR420W_folding [nucleus] → r_0349_fwd_complex [cytoplasm] | several | - | - | -
r_0349_rvs_complex_formation | YLR420W_folding [nucleus] → r_0349_rvs_complex [cytoplasm] | several | - | - | -
r_0350_complex_formation | YNL256W_folding [mitochondrion] → r_0350_complex [cytoplasm] | several | - | - | -
r_0351_complex_formation | YNL256W_folding [mitochondrion] → r_0351_complex [cytoplasm] | several | - | - | -
r_0352_complex_formation | YJR016C_folding [mitochondrion] → r_0352_complex [cytoplasm] | several | - | - | -
r_0353_complex_formation | YJR016C_folding [mitochondrion] → r_0353_complex [cytoplasm] | several | - | - | -
r_0363_complex_formation | 2 YJR057W_folding [nucleus] → r_0363_complex [cytoplasm] | several | - | - | -
r_0364_2_complex_formation | 3 YBR252W_folding [nucleus] → r_0364_2_complex [cytoplasm] | several | - | - | -
r_0436_complex_formation | 2 YOR176W_folding [mitochondrion] → r_0436_complex [cytoplasm] | several | - | - | -
r_0437_1_complex_formation | 2 YEL039C_folding [mitochondrion] + YKR066C_folding [mitochondrion] → r_0437_1_complex [cytoplasm] | several | - | - | -
r_0437_2_complex_formation | 2 YJR048W_folding [mitochondrion] + YKR066C_folding [mitochondrion] → r_0437_2_complex [cytoplasm] | several | - | - | -
r_0447_fwd_complex_formation | YBR084W_folding [mitochondrion] → r_0447_fwd_complex [cytoplasm] | several | - | - | -
r_0447_rvs_complex_formation | YBR084W_folding [mitochondrion] → r_0447_rvs_complex [cytoplasm] | several | - | - | -
r_0470_complex_formation | YDL215C_folding [mitochondrion] → r_0470_complex [cytoplasm] | several | - | - | -
r_0471_1_complex_formation | YAL062W_folding [nucleus] → r_0471_1_complex [cytoplasm] | several | - | - | -
r_0471_2_complex_formation | YOR375C_folding [nucleus] → r_0471_2_complex [cytoplasm] | several | - | - | -
r_0472_complex_formation | YDL171C_folding [mitochondrion] → r_0472_complex [cytoplasm] | several | - | - | -
r_0473_complex_formation | 2 YOR323C_folding [nucleus] → r_0473_complex [cytoplasm] | several | - | - | -
r_0480_complex_formation | YOL033W_folding [mitochondrion] → r_0480_complex [cytoplasm] | several | - | - | -
r_0483_2_fwd_complex_formation | YBR244W_folding [nucleus] → r_0483_2_fwd_complex [cytoplasm] | several | - | - | -
r_0483_2_rvs_complex_formation | YBR244W_folding [nucleus] → r_0483_2_rvs_complex [cytoplasm] | several | - | - | -
r_0483_6_fwd_complex_formation | YKL026C_folding [mitochondrion] → r_0483_6_fwd_complex [cytoplasm] | several | - | - | -
r_0483_6_rvs_complex_formation | YKL026C_folding [mitochondrion] → r_0483_6_rvs_complex [cytoplasm] | several | - | - | -
r_0484_fwd_complex_formation | YPL059W_folding [mitochondrion] → r_0484_fwd_complex [cytoplasm] | several | - | - | -
r_0484_rvs_complex_formation | YPL059W_folding [mitochondrion] → r_0484_rvs_complex [cytoplasm] | several | - | - | -
r_0490_complex_formation | YIL155C_folding [mitochondrion] → r_0490_complex [cytoplasm] | several | - | - | -
r_0499_complex_formation | YDR408C_folding [nucleus] → r_0499_complex [cytoplasm] | several | - | - | -
r_0503_fwd_complex_formation | YBR263W_folding [mitochondrion] → r_0503_fwd_complex [cytoplasm] | several | - | - | -
r_0503_rvs_complex_formation | YBR263W_folding [mitochondrion] → r_0503_rvs_complex [cytoplasm] | several | - | - | -
r_0524_complex_formation | YGR267C_folding [nucleus] → r_0524_complex [cytoplasm] | several | - | - | -
r_0525_complex_formation | YBL033C_folding [nucleus] → r_0525_complex [cytoplasm] | several | - | - | -
r_0528_complex_formation | 2 YDR454C_folding [nucleus] → r_0528_complex [cytoplasm] | several | - | - | -
r_0529_fwd_complex_formation | 2 YDR454C_folding [nucleus] → r_0529_fwd_complex [cytoplasm] | several | - | - | -
r_0529_rvs_complex_formation | 2 YDR454C_folding [nucleus] → r_0529_rvs_complex [cytoplasm] | several | - | - | -
r_0530_1_complex_formation | YER141W_folding [mitochondrion] → r_0530_1_complex [cytoplasm] | several | - | - | -
r_0530_2_complex_formation | YPL252C_folding [mitochondrion] + YDR376W_folding [mitochondrion] → r_0530_2_complex [cytoplasm] | several | - | - | -
r_0531_complex_formation | YPL172C_folding [mitochondrion] → r_0531_complex [cytoplasm] | several | - | - | -
r_0532_complex_formation | YML110C_folding [mitochondrion] + YDR204W_folding [mitochondrion] + YGL119W_folding [mitochondrion] + YGR255C_folding [mitochondrion] + YLR201C_folding [mitochondrion] + YOL096C_folding [mitochondrion] + YOR125C_folding [mitochondrion] → r_0532_complex [cytoplasm] | several | - | - | -
r_0533_3_complex_formation | YGL253W_folding [nucleus] → r_0533_3_complex [cytoplasm] | several | - | - | -
r_0534_4_complex_formation | YGL253W_folding [nucleus] → r_0534_4_complex [cytoplasm] | several | - | - | -
r_0535_3_complex_formation | YGL253W_folding [nucleus] → r_0535_3_complex [cytoplasm] | several | - | - | -
r_0541_complex_formation | 2 YBR034C_folding [nucleus] → r_0541_complex [cytoplasm] | several | - | - | -
r_0542_1_fwd_complex_formation | YJL200C_folding [mitochondrion] → r_0542_1_fwd_complex [cytoplasm] | several | - | - | -
r_0542_1_rvs_complex_formation | YJL200C_folding [mitochondrion] → r_0542_1_rvs_complex [cytoplasm] | several | - | - | -
r_0542_2_fwd_complex_formation | YDR234W_folding [mitochondrion] → r_0542_2_fwd_complex [cytoplasm] | several | - | - | -
r_0542_2_rvs_complex_formation | YDR234W_folding [mitochondrion] → r_0542_2_rvs_complex [cytoplasm] | several | - | - | -
r_0543_1_complex_formation | YDL131W_folding [mitochondrion] → r_0543_1_complex [cytoplasm] | several | - | - | -
r_0545_complex_formation | YIL094C_folding [mitochondrion] → r_0545_complex [cytoplasm] | several | - | - | -
r_0546_complex_formation | 2 YJR139C_folding [nucleus] → r_0546_complex [cytoplasm] | several | - | - | -
r_0547_complex_formation | 2 YJR139C_folding [nucleus] → r_0547_complex [cytoplasm] | several | - | - | -
r_0554_complex_formation | YOR040W_folding [mitochondrion] → r_0554_complex [cytoplasm] | several | - | - | -
r_0555_complex_formation | YNR041C_folding [mitochondrion] → r_0555_complex [cytoplasm] | several | - | - | -
r_0557_complex_formation | YDL205C_folding [nucleus] → r_0557_complex [cytoplasm] | several | - | - | -
r_0559_complex_formation | YML126C_folding [nucleus] → r_0559_complex [cytoplasm] | several | - | - | -
r_0560_complex_formation | YML126C_folding [nucleus] → r_0560_complex [cytoplasm] | several | - | - | -
r_0569_complex_formation | YMR267W_folding [mitochondrion] → r_0569_complex [cytoplasm] | several | - | - | -
r_0571_complex_formation | YDR315C_folding [nucleus] → r_0571_complex [cytoplasm] | several | - | - | -
r_0572_complex_formation | YDR173C_folding [nucleus] → r_0572_complex [cytoplasm] | several | - | - | -
r_0573_complex_formation | YDR173C_folding [nucleus] → r_0573_complex [cytoplasm] | several | - | - | -
r_0574_complex_formation | YDR173C_folding [nucleus] → r_0574_complex [cytoplasm] | several | - | - | -
r_0575_complex_formation | YDR173C_folding [nucleus] → r_0575_complex [cytoplasm] | several | - | - | -
r_0658_complex_formation | 4 YNL037C_folding [mitochondrion] + 4 YOR136W_folding [mitochondrion] → r_0658_complex [cytoplasm] | several | - | - | -
r_0664_fwd_complex_formation | YHR208W_folding [mitochondrion] → r_0664_fwd_complex [cytoplasm] | several | - | - | -
r_0664_rvs_complex_formation | YHR208W_folding [mitochondrion] → r_0664_rvs_complex [cytoplasm] | several | - | - | -
r_0666_complex_formation | YPL040C_folding [mitochondrion] → r_0666_complex [cytoplasm] | several | - | - | -
r_0668_fwd_complex_formation | YGR244C_folding [mitochondrion] + YOR142W_folding [mitochondrion] → r_0668_fwd_complex [cytoplasm] | several | - | - | -
r_0668_rvs_complex_formation | YGR244C_folding [mitochondrion] + YOR142W_folding [mitochondrion] → r_0668_rvs_complex [cytoplasm] | several | - | - | -
r_0669_complex_formation | YLR355C_folding [mitochondrion] → r_0669_complex [cytoplasm] | several | - | - | -
r_0671_complex_formation | YBL098W_folding [mitochondrion] → r_0671_complex [cytoplasm] | several | - | - | -
r_0672_fwd_complex_formation | 6 YHR037W_folding [mitochondrion] → r_0672_fwd_complex [cytoplasm] | several | - | - | -
r_0672_rvs_complex_formation | 6 YHR037W_folding [mitochondrion] → r_0672_rvs_complex [cytoplasm] | several | - | - | -
r_0673_fwd_complex_formation | 6 YHR037W_folding [mitochondrion] → r_0673_fwd_complex [cytoplasm] | several | - | - | -
r_0673_rvs_complex_formation | 6 YHR037W_folding [mitochondrion] → r_0673_rvs_complex [cytoplasm] | several | - | - | -
r_0674_fwd_complex_formation | YLR089C_folding [mitochondrion] → r_0674_fwd_complex [cytoplasm] | several | - | - | -
r_0674_rvs_complex_formation | YLR089C_folding [mitochondrion] → r_0674_rvs_complex [cytoplasm] | several | - | - | -
r_0676_fwd_complex_formation | 4 YMR226C_folding [nucleus] → r_0676_fwd_complex [cytoplasm] | several | - | - | -
r_0676_rvs_complex_formation | 4 YMR226C_folding [nucleus] → r_0676_rvs_complex [cytoplasm] | several | - | - | -
r_0682_complex_formation | YKL106W_folding [mitochondrion] → r_0682_complex [cytoplasm] | several | - | - | -
r_0689_complex_formation | YCL064C_folding [mitochondrion] → r_0689_complex [cytoplasm] | several | - | - | -
r_0690_complex_formation | 4 YMR226C_folding [nucleus] → r_0690_complex [cytoplasm] | several | - | - | -
r_0692_complex_formation | YCL064C_folding [mitochondrion] → r_0692_complex [cytoplasm] | several | - | - | -
r_0693_complex_formation | YER086W_folding [mitochondrion] → r_0693_complex [cytoplasm] | several | - | - | -
r_0697_complex_formation | YML004C_folding [nucleus] → r_0697_complex [cytoplasm] | several | - | - | -
r_0698_complex_formation | YHR072W_folding [endoplasmic reticulum] → r_0698_complex [cytoplasm] | several | - | - | -
r_0700_fwd_complex_formation | YHR208W_folding [mitochondrion] → r_0700_fwd_complex [cytoplasm] | several | - | - | -
r_0700_rvs_complex_formation | YHR208W_folding [mitochondrion] → r_0700_rvs_complex [cytoplasm] | several | - | - | -
r_0702_complex_formation | YLR382C_folding [mitochondrion] → r_0702_complex [cytoplasm] | several | - | - | -
r_0712_complex_formation | YNL073W_folding [mitochondrion] → r_0712_complex [cytoplasm] | several | - | - | -
r_0713_fwd_complex_formation | YKL085W_folding [mitochondrion] → r_0713_fwd_complex [cytoplasm] | several | - | - | -
r_0713_rvs_complex_formation | YKL085W_folding [mitochondrion] → r_0713_rvs_complex [cytoplasm] | several | - | - | -
r_0715_fwd_complex_formation | 2 YDL078C_folding [peroxisome] → r_0715_fwd_complex [cytoplasm] | several | - | - | -
r_0715_rvs_complex_formation | 2 YDL078C_folding [peroxisome] → r_0715_rvs_complex [cytoplasm] | several | - | - | -
r_0718_complex_formation | YKL029C_folding [mitochondrion] → r_0718_complex [cytoplasm] | several | - | - | -
r_0719_complex_formation | YKL029C_folding [mitochondrion] → r_0719_complex [cytoplasm] | several | - | - | -
r_0721_fwd_complex_formation | YKL192C_folding [mitochondrion] + YOR221C_folding [mitochondrion] → r_0721_fwd_complex [cytoplasm] | several | - | - | -
r_0721_rvs_complex_formation | YKL192C_folding [mitochondrion] + YOR221C_folding [mitochondrion] → r_0721_rvs_complex [cytoplasm] | several | - | - | -
r_0724_fwd_complex_formation | YBR084W_folding [mitochondrion] → r_0724_fwd_complex [cytoplasm] | several | - | - | -
r_0724_rvs_complex_formation | YBR084W_folding [mitochondrion] → r_0724_rvs_complex [cytoplasm] | several | - | - | -
r_0728_complex_formation | YBL013W_folding [mitochondrion] → r_0728_complex [cytoplasm] | several | - | - | -
r_0730_complex_formation | YGR171C_folding [mitochondrion] → r_0730_complex [cytoplasm] | several | - | - | -
r_0733_fwd_complex_formation | YBR084W_folding [mitochondrion] → r_0733_fwd_complex [cytoplasm] | several | - | - | -
r_0733_rvs_complex_formation | YBR084W_folding [mitochondrion] → r_0733_rvs_complex [cytoplasm] | several | - | - | -
r_0734_complex_formation | YPR006C_folding [mitochondrion] → r_0734_complex [cytoplasm] | several | - | - | -
r_0759_complex_formation | 4 YER069W_folding [mitochondrion] → r_0759_complex [cytoplasm] | several | - | - | -
r_0760_fwd_complex_formation | 2 YFL017C_folding [nucleus] → r_0760_fwd_complex [cytoplasm] | several | - | - | -
r_0760_rvs_complex_formation | 2 YFL017C_folding [nucleus] → r_0760_rvs_complex [cytoplasm] | several | - | - | -
r_0761_1_fwd_complex_formation | YJL071W_folding [mitochondrion] → r_0761_1_fwd_complex [cytoplasm] | several | - | - | -
r_0761_1_rvs_complex_formation | YJL071W_folding [mitochondrion] → r_0761_1_rvs_complex [cytoplasm] | several | - | - | -
r_0761_2_fwd_complex_formation | YMR062C_folding [mitochondrion] → r_0761_2_fwd_complex [cytoplasm] | several | - | - | -
r_0761_2_rvs_complex_formation | YMR062C_folding [mitochondrion] → r_0761_2_rvs_complex [cytoplasm] | several | - | - | -
r_0766_3_complex_formation | 4 YPL188W_folding [mitochondrion] → r_0766_3_complex [cytoplasm] | several | - | - | -
r_0767_1_complex_formation | YDL042C_folding [nucleus] → r_0767_1_complex [cytoplasm] | several | - | - | -
r_0767_2_complex_formation | YDR191W_folding [nucleus] → r_0767_2_complex [cytoplasm] | several | - | - | -
r_0767_3_complex_formation | YOL068C_folding [nucleus] → r_0767_3_complex [cytoplasm] | several | - | - | -
r_0767_5_complex_formation | 3 YPL015C_folding [nucleus] → r_0767_5_complex [cytoplasm] | several | - | - | -
r_0768_complex_formation | YHR074W_folding [nucleus] → r_0768_complex [cytoplasm] | several | - | - | -
r_0769_fwd_complex_formation | YHR074W_folding [nucleus] → r_0769_fwd_complex [cytoplasm] | several | - | - | -
r_0769_rvs_complex_formation | YHR074W_folding [nucleus] → r_0769_rvs_complex [cytoplasm] | several | - | - | -
r_0770_1_complex_formation | YDL085W_folding [mitochondrion] → r_0770_1_complex [cytoplasm] | several | - | - | -
r_0770_2_complex_formation | YMR145C_folding [mitochondrion] → r_0770_2_complex [cytoplasm] | several | - | - | -
r_0772_3_complex_formation | 4 YPL188W_folding [mitochondrion] → r_0772_3_complex [cytoplasm] | several | - | - | -
r_0773_complex_formation | 2 YML120C_folding [mitochondrion] → r_0773_complex [cytoplasm] | several | - | - | -
r_0783_1_complex_formation | YCL047C_folding [nucleus] → r_0783_1_complex [cytoplasm] | several | - | - | -
r_0783_2_complex_formation | YLR328W_folding [nucleus] → r_0783_2_complex [cytoplasm] | several | - | - | -
r_0784_1_complex_formation | YGR010W_folding [nucleus] → r_0784_1_complex [cytoplasm] | several | - | - | -
r_0784_2_complex_formation | YLR328W_folding [nucleus] → r_0784_2_complex [cytoplasm] | several | - | - | -
r_0785_1_complex_formation | YGR010W_folding [nucleus] → r_0785_1_complex [cytoplasm] | several | - | - | -
r_0785_2_complex_formation | YLR328W_folding [nucleus] → r_0785_2_complex [cytoplasm] | several | - | - | -
r_0804_2_complex_formation | YLL001W_folding [mitochondrion] → r_0804_2_complex [cytoplasm] | several | - | - | -
r_0815_2_fwd_complex_formation | YML082W_folding [nucleus] → r_0815_2_fwd_complex [cytoplasm] | several | - | - | -
r_0815_2_rvs_complex_formation | YML082W_folding [nucleus] → r_0815_2_rvs_complex [cytoplasm] | several | - | - | -